A KEGG organism pathway
Organism: Wolbachia endosymbiont of Ostrinia furnacalis (Prokaryotes > Bacteria > Alphaproteobacteria > Wolbachia) (part 2 of 3)
The steps and any description are KEGG's general ones. This genome's genes are matched to them by orthology.

Reaction sequence 15 (genes listed for only part of it)
Step 4: (2S,4S)-4-Hydroxy-2,3,4,5-tetrahydrodipicolinate <=> 2,3,4,5-Tetrahydrodipicolinate. 2,3,4,5-Tetrahydrodipicolinate + NAD+ + H2O <=> (2S,4S)-4-Hydroxy-2,3,4,5-tetrahydrodipicolinate + NADH + H+ (R04198, EC 1.17.1.8). Catalysed by 4-hydroxy-tetrahydrodipicolinate reductase: dapB (M1L25_000477). Alternatively: 2,3,4,5-Tetrahydrodipicolinate + NADP+ + H2O <=> (2S,4S)-4-Hydroxy-2,3,4,5-tetrahydrodipicolinate + NADPH + H+ (R04199, EC 1.17.1.8). Catalysed by 4-hydroxy-tetrahydrodipicolinate reductase: dapB.
Step 5: 2,3,4,5-Tetrahydrodipicolinate <=> N-Succinyl-2-L-amino-6-oxoheptanedioate. Succinyl-CoA + 2,3,4,5-Tetrahydrodipicolinate + H2O <=> CoA + N-Succinyl-2-L-amino-6-oxoheptanedioate (R04365, EC 2.3.1.117). Catalysed by 2,3,4,5-tetrahydropyridine-2,6-dicarboxylate N-succinyltransferase: dapD (M1L25_000980).
Step 6: N-Succinyl-2-L-amino-6-oxoheptanedioate <=> N-Succinyl-LL-2,6-diaminoheptanedioate. N-Succinyl-LL-2,6-diaminoheptanedioate + 2-Oxoglutarate <=> N-Succinyl-2-L-amino-6-oxoheptanedioate + L-Glutamate (R04475, EC 2.6.1.17). Catalysed by acetylornithine/N-succinyldiaminopimelate aminotransferase: M1L25_001084, M1L25_001118.
Step 7: N-Succinyl-LL-2,6-diaminoheptanedioate <=> LL-2,6-Diaminoheptanedioate. N-Succinyl-LL-2,6-diaminoheptanedioate + H2O <=> Succinate + LL-2,6-Diaminoheptanedioate (R02734, EC 3.5.1.18). Catalysed by succinyl-diaminopimelate desuccinylase: dapE (M1L25_000885).
Step 8: LL-2,6-Diaminoheptanedioate <=> meso-2,6-Diaminoheptanedioate (R02735, EC 5.1.1.7). Catalysed by diaminopimelate epimerase: dapF (M1L25_000954).
Step 9: meso-2,6-Diaminoheptanedioate <=> L-Lysine. Reaction R00451. No gene is listed for this step.

Reaction sequence 16 (genes listed for only part of it)
Step 1: GTP <=> 2,5-Diamino-6-(5-phospho-D-ribosylamino)pyrimidin-4(3H)-one. GTP + 4 H2O <=> Formate + 2,5-Diamino-6-(5-phospho-D-ribosylamino)pyrimidin-4(3H)-one + 2 Orthophosphate (R00425, EC 3.5.4.25). Catalysed by GTP cyclohydrolase II: M1L25_000717.
Step 2: 2,5-Diamino-6-(5-phospho-D-ribosylamino)pyrimidin-4(3H)-one <=> 5-Amino-6-(5'-phosphoribosylamino)uracil. 2,5-Diamino-6-(5-phospho-D-ribosylamino)pyrimidin-4(3H)-one + H2O <=> 5-Amino-6-(5'-phosphoribosylamino)uracil + Ammonia (R03459, EC 3.5.4.26). Catalysed by diaminohydroxyphosphoribosylaminopyrimidine deaminase / 5-amino-6-(5-phosphoribosylamino)uracil reductase: ribD (M1L25_000015).
Step 3: 5-Amino-6-(5'-phosphoribosylamino)uracil <=> 5-Amino-6-(5'-phospho-D-ribitylamino)uracil. 5-Amino-6-(5'-phospho-D-ribitylamino)uracil + NADP+ <=> 5-Amino-6-(5'-phosphoribosylamino)uracil + NADPH + H+ (R03458, EC 1.1.1.193). Catalysed by diaminohydroxyphosphoribosylaminopyrimidine deaminase / 5-amino-6-(5-phosphoribosylamino)uracil reductase: ribD.
Step 4: 5-Amino-6-(5'-phospho-D-ribitylamino)uracil <=> 5-Amino-6-(1-D-ribitylamino)uracil. Reaction R07280. No gene is listed for this step.
Step 5: New starting compound: D-Ribulose 5-phosphate <=> L-3,4-Dihydroxybutan-2-one 4-phosphate. D-Ribulose 5-phosphate <=> L-3,4-Dihydroxybutan-2-one 4-phosphate + Formate (R07281, EC 4.1.99.12). Catalysed by 3,4-dihydroxy 2-butanone 4-phosphate synthase: ribB (M1L25_000367).
Step 6: 5-Amino-6-(1-D-ribitylamino)uracil + L-3,4-Dihydroxybutan-2-one 4-phosphate <=> 6,7-Dimethyl-8-(D-ribityl)lumazine. 5-Amino-6-(1-D-ribitylamino)uracil + L-3,4-Dihydroxybutan-2-one 4-phosphate <=> 6,7-Dimethyl-8-(D-ribityl)lumazine + 2 H2O + Orthophosphate (R04457, EC 2.5.1.78). Catalysed by 6,7-dimethyl-8-ribityllumazine synthase: M1L25_000459.
Step 7: 6,7-Dimethyl-8-(D-ribityl)lumazine <=> Riboflavin. 2 6,7-Dimethyl-8-(D-ribityl)lumazine <=> Riboflavin + 5-Amino-6-(1-D-ribitylamino)uracil (R00066, EC 2.5.1.9). Catalysed by riboflavin synthase: M1L25_000302.
Step 8: Riboflavin <=> FMN. ATP + Riboflavin <=> ADP + FMN (R00549, EC 2.7.1.26). Catalysed by riboflavin kinase / FMN adenylyltransferase: ribF (M1L25_000379).
Step 9: FMN <=> FAD. ATP + FMN <=> Diphosphate + FAD (R00161, EC 2.7.7.2). Catalysed by riboflavin kinase / FMN adenylyltransferase: ribF.

Reaction sequence 17 (genes listed for only part of it)
Step 1: L-Glutamate <=> L-Glutamyl-tRNA(Glu). tRNA(Glu) + L-Glutamate + ATP <=> L-Glutamyl-tRNA(Glu) + Diphosphate + AMP (R05578, EC 6.1.1.17). Catalysed by glutamyl-tRNA synthetase: M1L25_000604, M1L25_000938.
Step 2: L-Glutamyl-tRNA(Glu) <=> (S)-4-Amino-5-oxopentanoate. Reaction R04109. No gene is listed for this step.
Step 3: (S)-4-Amino-5-oxopentanoate <=> 5-Aminolevulinate. Reaction R02272. No gene is listed for this step.
Step 4: 5-Aminolevulinate <=> Porphobilinogen. 2 5-Aminolevulinate <=> Porphobilinogen + 2 H2O (R00036, EC 4.2.1.24). Catalysed by porphobilinogen synthase: hemB (M1L25_000273).
Step 5: Porphobilinogen <=> Hydroxymethylbilane. 4 Porphobilinogen + H2O <=> Hydroxymethylbilane + 4 Ammonia (R00084, EC 2.5.1.61). Catalysed by hydroxymethylbilane synthase: hemC (M1L25_000383).
Step 6: Hydroxymethylbilane <=> Uroporphyrinogen III. Hydroxymethylbilane <=> Uroporphyrinogen III + H2O (R03165, EC 4.2.1.75). Catalysed by uroporphyrinogen-III synthase: M1L25_000297.
Step 7: Uroporphyrinogen III <=> Coproporphyrinogen III. Uroporphyrinogen III <=> Coproporphyrinogen III + 4 CO2 (R03197, EC 4.1.1.37). Catalysed by uroporphyrinogen decarboxylase: hemE (M1L25_000001).
Step 8: Coproporphyrinogen III <=> Protoporphyrinogen IX. Coproporphyrinogen III + Oxygen <=> Protoporphyrinogen IX + 2 CO2 + 2 H2O (R03220, EC 1.3.3.3). Catalysed by coproporphyrinogen III oxidase: hemF (M1L25_000816).
Step 9: Protoporphyrinogen IX <=> Protoporphyrin. Protoporphyrinogen IX + 3 Acceptor <=> Protoporphyrin + 3 Reduced acceptor (R12605, EC 1.3.99.-). Catalysed by protoporphyrinogen IX oxidase: hemJ (M1L25_000504).
Step 10: Protoporphyrin <=> Heme. Protoporphyrin + Fe2+ <=> Heme + 2 H+ (R00310, EC 4.98.1.1). Catalysed by protoporphyrin/coproporphyrin ferrochelatase: hemH (M1L25_001087).

Reaction sequence 18 (genes listed for only part of it)
Step 1: Malonyl-[acyl-carrier protein] <=> Malonyl-[acp] methyl ester. Reaction R09543. No gene is listed for this step.
Step 2: Malonyl-[acp] methyl ester <=> 3-Ketoglutaryl-[acp] methyl ester. Malonyl-[acp] methyl ester + Malonyl-[acyl-carrier protein] <=> 3-Ketoglutaryl-[acp] methyl ester + CO2 + Acyl-carrier protein (R10115, EC 2.3.1.179). Catalysed by 3-oxoacyl-[acyl-carrier-protein] synthase II: fabF.
Step 3: 3-Ketoglutaryl-[acp] methyl ester <=> 3-Hydroxyglutaryl-[acp] methyl ester. 3-Ketoglutaryl-[acp] methyl ester + NADPH + H+ <=> 3-Hydroxyglutaryl-[acp] methyl ester + NADP+ (R10116, EC 1.1.1.100). Catalysed by 3-oxoacyl-[acyl-carrier protein] reductase: fabG.
Step 4: 3-Hydroxyglutaryl-[acp] methyl ester <=> Enoylglutaryl-[acp] methyl ester. 3-Hydroxyglutaryl-[acp] methyl ester <=> Enoylglutaryl-[acp] methyl ester + H2O (R10117, EC 4.2.1.59). Catalysed by 3-hydroxyacyl-[acyl-carrier-protein] dehydratase: fabZ.
Step 5: Enoylglutaryl-[acp] methyl ester <=> Glutaryl-[acp] methyl ester. Enoylglutaryl-[acp] methyl ester + NADPH + H+ <=> Glutaryl-[acp] methyl ester + NADP+ (R10118, EC 1.3.1.10). Catalysed by enoyl-[acyl-carrier protein] reductase I: M1L25_000520.
Step 6: Glutaryl-[acp] methyl ester <=> 3-Ketopimeloyl-[acp] methyl ester. Glutaryl-[acp] methyl ester + Malonyl-[acyl-carrier protein] <=> 3-Ketopimeloyl-[acp] methyl ester + CO2 + Acyl-carrier protein (R10119, EC 2.3.1.179). Catalysed by 3-oxoacyl-[acyl-carrier-protein] synthase II: fabF.
Step 7: 3-Ketopimeloyl-[acp] methyl ester <=> 3-Hydroxypimeloyl-[acp] methyl ester. 3-Ketopimeloyl-[acp] methyl ester + NADPH + H+ <=> 3-Hydroxypimeloyl-[acp] methyl ester + NADP+ (R10120, EC 1.1.1.100). Catalysed by 3-oxoacyl-[acyl-carrier protein] reductase: fabG.
Step 8: 3-Hydroxypimeloyl-[acp] methyl ester <=> Enoylpimeloyl-[acp] methyl ester. 3-Hydroxypimeloyl-[acp] methyl ester <=> Enoylpimeloyl-[acp] methyl ester + H2O (R10121, EC 4.2.1.59). Catalysed by 3-hydroxyacyl-[acyl-carrier-protein] dehydratase: fabZ.
Step 9: Enoylpimeloyl-[acp] methyl ester <=> Pimeloyl-[acyl-carrier protein] methyl ester. Enoylpimeloyl-[acp] methyl ester + NADPH + H+ <=> Pimeloyl-[acyl-carrier protein] methyl ester + NADP+ (R10122, EC 1.3.1.10). Catalysed by enoyl-[acyl-carrier protein] reductase I: M1L25_000520.
Step 10: Pimeloyl-[acyl-carrier protein] methyl ester <=> Pimeloyl-[acyl-carrier protein]. Reaction R09725. No gene is listed for this step.

Reaction sequence 19 (genes listed for only part of it)
Step 1: GTP <=> 2,5-Diamino-6-(5-phospho-D-ribosylamino)pyrimidin-4(3H)-one. Reaction R00425 (M1L25_000717), as in step 1 of reaction sequence 16.
Step 2: 2,5-Diamino-6-(5-phospho-D-ribosylamino)pyrimidin-4(3H)-one <=> Dihydroneopterin phosphate. Reaction R11072. No gene is listed for this step.
Step 3: Dihydroneopterin phosphate <=> 7,8-Dihydroneopterin. Reaction R04621. No gene is listed for this step.
Step 4: 7,8-Dihydroneopterin <=> 6-(Hydroxymethyl)-7,8-dihydropterin. 7,8-Dihydroneopterin <=> Glycolaldehyde + 6-(Hydroxymethyl)-7,8-dihydropterin (R03504, EC 4.1.2.25). Catalysed by 7,8-dihydroneopterin aldolase/epimerase/oxygenase: M1L25_000876.
Step 5: 6-(Hydroxymethyl)-7,8-dihydropterin <=> 6-Hydroxymethyl-7,8-dihydropterin diphosphate. ATP + 6-(Hydroxymethyl)-7,8-dihydropterin <=> AMP + 6-Hydroxymethyl-7,8-dihydropterin diphosphate (R03503, EC 2.7.6.3). Catalysed by 2-amino-4-hydroxy-6-hydroxymethyldihydropteridine diphosphokinase / dihydropteroate synthase: folP (M1L25_000877).
Step 6: From the product of step 4: 6-(Hydroxymethyl)-7,8-dihydropterin <=> Dihydropteroate. 6-(Hydroxymethyl)-7,8-dihydropterin + 4-Aminobenzoate <=> Dihydropteroate + H2O (R03066, EC 2.5.1.15). Catalysed by 2-amino-4-hydroxy-6-hydroxymethyldihydropteridine diphosphokinase / dihydropteroate synthase: folP.
Step 7: From the product of step 5: 6-Hydroxymethyl-7,8-dihydropterin diphosphate <=> Dihydropteroate. 6-Hydroxymethyl-7,8-dihydropterin diphosphate + 4-Aminobenzoate <=> Diphosphate + Dihydropteroate (R03067, EC 2.5.1.15). Catalysed by 2-amino-4-hydroxy-6-hydroxymethyldihydropteridine diphosphokinase / dihydropteroate synthase: folP.
Step 8: Dihydropteroate <=> Dihydrofolate. ATP + Dihydropteroate + L-Glutamate <=> ADP + Orthophosphate + Dihydrofolate (R02237, EC 6.3.2.12, 6.3.2.17). Catalysed by dihydrofolate synthase / folylpolyglutamate synthase: M1L25_000181.
Step 9: Dihydrofolate <=> Tetrahydrofolate. Tetrahydrofolate + NAD+ <=> Dihydrofolate + NADH + H+ (R00936, EC 1.5.1.3). Catalysed by dihydrofolate reductase: M1L25_000878. Alternatively: Tetrahydrofolate + NADP+ <=> Dihydrofolate + NADPH + H+ (R00939, EC 1.5.1.3). Catalysed by dihydrofolate reductase: M1L25_000878.

Reaction sequence 20 (genes listed for only part of it)
Step 1: Oxaloacetate <=> Phosphoenolpyruvate. Reaction R00431 or R00726 or R00341. No gene is listed for this step.
Step 2: Phosphoenolpyruvate <=> 2-Phospho-D-glycerate. 2-Phospho-D-glycerate <=> Phosphoenolpyruvate + H2O (R00658, EC 4.2.1.11). Catalysed by enolase 1/2/3: eno (M1L25_000573).
Step 3: 2-Phospho-D-glycerate <=> 3-Phospho-D-glycerate (R01518, EC 5.4.2.12). Catalysed by 2,3-bisphosphoglycerate-independent phosphoglycerate mutase: gpmI (M1L25_000967).
Step 4: 3-Phospho-D-glycerate <=> 3-Phospho-D-glyceroyl phosphate. Reaction R01512 (M1L25_000007), as in step 2 of reaction sequence 14.
Step 5: 3-Phospho-D-glyceroyl phosphate <=> D-Glyceraldehyde 3-phosphate. Reaction R01061 (gap), as in step 3 of reaction sequence 14.
Step 6: D-Glyceraldehyde 3-phosphate <=> Glycerone phosphate. Reaction R01015 (M1L25_000988), as in step 4 of reaction sequence 14.
Step 7: Glycerone phosphate + D-Glyceraldehyde 3-phosphate <=> D-Fructose 1,6-bisphosphate. Reaction R01068 (M1L25_000258), as in step 5 of reaction sequence 14.
Step 8: D-Fructose 1,6-bisphosphate <=> D-Fructose 6-phosphate. Reaction R00762 (glpX), as in step 6 of reaction sequence 14.

Reaction sequence 21 (genes listed for only part of it)
Step 1: Chorismate <=> 4-Hydroxybenzoate. Reaction R01302. No gene is listed for this step.
Step 2: 4-Hydroxybenzoate + all-trans-Polyprenyl diphosphate <=> 4-Hydroxy-3-polyprenylbenzoate. all-trans-Polyprenyl diphosphate + 4-Hydroxybenzoate <=> 4-Hydroxy-3-polyprenylbenzoate + Diphosphate (R05000, EC 2.5.1.39). Catalysed by 4-hydroxybenzoate polyprenyltransferase: ubiA (M1L25_000448).
Step 3: 4-Hydroxy-3-polyprenylbenzoate <=> 2-Polyprenylphenol. 2-Polyprenylphenol + CO2 <=> 4-Hydroxy-3-polyprenylbenzoate (R04985, EC 4.1.1.98). Catalysed by 4-hydroxy-3-polyprenylbenzoate decarboxylase: M1L25_001028; flavin prenyltransferase: M1L25_001081.
Step 4: 2-Polyprenylphenol <=> 2-Polyprenyl-6-hydroxyphenol. Reaction R08768. No gene is listed for this step.
Step 5: 2-Polyprenyl-6-hydroxyphenol <=> 2-Polyprenyl-6-methoxyphenol. 2-Polyprenyl-6-hydroxyphenol + S-Adenosyl-L-methionine <=> 2-Polyprenyl-6-methoxyphenol + S-Adenosyl-L-homocysteine (R08769, EC 2.1.1.222). Catalysed by 2-polyprenyl-6-hydroxyphenyl methylase / 3-demethylubiquinone-9 3-methyltransferase: ubiG (M1L25_000592).
Step 6: 2-Polyprenyl-6-methoxyphenol <=> 2-Methoxy-6-all-trans-polyprenyl-1,4-benzoquinol. 2-Polyprenyl-6-methoxyphenol + Oxygen <=> 2-Methoxy-6-all-trans-polyprenyl-1,4-benzoquinol + H2O (R12658, EC 1.14.13.-). Catalysed by 2-octaprenyl-6-methoxyphenol hydroxylase: ubiH (M1L25_000689).
Step 7: 2-Methoxy-6-all-trans-polyprenyl-1,4-benzoquinol <=> 5-Methoxy-2-methyl-3-(all-trans-polyprenyl)benzene-1,4-diol. S-Adenosyl-L-methionine + 2-Methoxy-6-all-trans-polyprenyl-1,4-benzoquinol <=> S-Adenosyl-L-homocysteine + 5-Methoxy-2-methyl-3-(all-trans-polyprenyl)benzene-1,4-diol (R09737, EC 2.1.1.201). Catalysed by demethylmenaquinone methyltransferase / 2-methoxy-6-polyprenyl-1,4-benzoquinol methylase: ubiE (M1L25_000748).
Step 8: 5-Methoxy-2-methyl-3-(all-trans-polyprenyl)benzene-1,4-diol <=> 3-Demethylubiquinol. 5-Methoxy-2-methyl-3-(all-trans-polyprenyl)benzene-1,4-diol + Reduced acceptor + Oxygen <=> 3-Demethylubiquinol + Acceptor + H2O (R12067, EC 1.14.99.60). Catalysed by 3-demethoxyubiquinol 3-hydroxylase: M1L25_000208.
Step 9: 3-Demethylubiquinol <=> Ubiquinol. S-Adenosyl-L-methionine + 3-Demethylubiquinol <=> S-Adenosyl-L-homocysteine + Ubiquinol (R12657, EC 2.1.1.64). Catalysed by 2-polyprenyl-6-hydroxyphenyl methylase / 3-demethylubiquinone-9 3-methyltransferase: ubiG.

Reaction sequence 22 (genes listed for only part of it)
Step 1: D-Glyceraldehyde 3-phosphate + Pyruvate <=> 1-Deoxy-D-xylulose 5-phosphate. Reaction R05636. No gene is listed for this step.
Step 2: 1-Deoxy-D-xylulose 5-phosphate <=> 2-C-Methyl-D-erythritol 4-phosphate. 2-C-Methyl-D-erythritol 4-phosphate + NADP+ <=> 1-Deoxy-D-xylulose 5-phosphate + NADPH + H+ (R05688, EC 1.1.1.267). Catalysed by 1-deoxy-D-xylulose-5-phosphate reductoisomerase: dxr (M1L25_000473).
Step 3: 2-C-Methyl-D-erythritol 4-phosphate <=> 4-(Cytidine 5'-diphospho)-2-C-methyl-D-erythritol. 2-C-Methyl-D-erythritol 4-phosphate + CTP <=> 4-(Cytidine 5'-diphospho)-2-C-methyl-D-erythritol + Diphosphate (R05633, EC 2.7.7.60). Catalysed by 2-C-methyl-D-erythritol 4-phosphate cytidylyltransferase / 2-C-methyl-D-erythritol 2,4-cyclodiphosphate synthase: ispD (M1L25_000820).
Step 4: 4-(Cytidine 5'-diphospho)-2-C-methyl-D-erythritol <=> 2-Phospho-4-(cytidine 5'-diphospho)-2-C-methyl-D-erythritol. 4-(Cytidine 5'-diphospho)-2-C-methyl-D-erythritol + ATP <=> 2-Phospho-4-(cytidine 5'-diphospho)-2-C-methyl-D-erythritol + ADP (R05634, EC 2.7.1.148). Catalysed by 4-diphosphocytidyl-2-C-methyl-D-erythritol kinase: M1L25_000599.
Step 5: 2-Phospho-4-(cytidine 5'-diphospho)-2-C-methyl-D-erythritol <=> 2-C-Methyl-D-erythritol 2,4-cyclodiphosphate. 2-Phospho-4-(cytidine 5'-diphospho)-2-C-methyl-D-erythritol <=> 2-C-Methyl-D-erythritol 2,4-cyclodiphosphate + CMP (R05637, EC 4.6.1.12). Catalysed by 2-C-methyl-D-erythritol 4-phosphate cytidylyltransferase / 2-C-methyl-D-erythritol 2,4-cyclodiphosphate synthase: ispD.
Step 6: 2-C-Methyl-D-erythritol 2,4-cyclodiphosphate <=> 1-Hydroxy-2-methyl-2-butenyl 4-diphosphate. 2-C-Methyl-D-erythritol 2,4-cyclodiphosphate + 2 Reduced ferredoxin <=> 1-Hydroxy-2-methyl-2-butenyl 4-diphosphate + H2O + 2 Oxidized ferredoxin (R08689, EC 1.17.7.1). Catalysed by (E)-4-hydroxy-3-methylbut-2-enyl-diphosphate synthase: ispG (M1L25_000583). Alternatively: 1-Hydroxy-2-methyl-2-butenyl 4-diphosphate + H2O + Oxidized flavodoxin <=> 2-C-Methyl-D-erythritol 2,4-cyclodiphosphate + Reduced flavodoxin (R10859, EC 1.17.7.3). Catalysed by (E)-4-hydroxy-3-methylbut-2-enyl-diphosphate synthase: ispG.
Step 7: 1-Hydroxy-2-methyl-2-butenyl 4-diphosphate <=> Isopentenyl diphosphate. 1-Hydroxy-2-methyl-2-butenyl 4-diphosphate + 2 Reduced ferredoxin + 2 H+ <=> Isopentenyl diphosphate + 2 Oxidized ferredoxin + H2O (R05884, EC 1.17.7.4). Catalysed by 4-hydroxy-3-methylbut-2-en-1-yl diphosphate reductase: ispH (M1L25_000032).
Step 8: Isopentenyl diphosphate <=> Dimethylallyl diphosphate. Reaction R01123. No gene is listed for this step.

Reaction sequence 23
Step 1: L-Glutamine <=> Carbamoyl phosphate. 2 ATP + L-Glutamine + HCO3- + H2O <=> 2 ADP + Orthophosphate + L-Glutamate + Carbamoyl phosphate (R00575, EC 6.3.5.5). Catalysed by carbamoyl-phosphate synthase large subunit: carB (M1L25_000214); carbamoyl-phosphate synthase small subunit: carA (M1L25_000333).
Step 2: Carbamoyl phosphate <=> N-Carbamoyl-L-aspartate. Carbamoyl phosphate + L-Aspartate <=> Orthophosphate + N-Carbamoyl-L-aspartate (R01397, EC 2.1.3.2). Catalysed by aspartate carbamoyltransferase catalytic subunit: M1L25_000973.
Step 3: N-Carbamoyl-L-aspartate <=> (S)-Dihydroorotate. (S)-Dihydroorotate + H2O <=> N-Carbamoyl-L-aspartate (R01993, EC 3.5.2.3). Catalysed by dihydroorotase: M1L25_000655.
Step 4: (S)-Dihydroorotate <=> Orotate. (S)-Dihydroorotate + Quinone <=> Orotate + Hydroquinone (R01868, EC 1.3.5.2). Catalysed by dihydroorotate dehydrogenase: M1L25_000260.
Step 5: Orotate + 5-Phospho-alpha-D-ribose 1-diphosphate <=> Orotidine 5'-phosphate. Orotidine 5'-phosphate + Diphosphate <=> Orotate + 5-Phospho-alpha-D-ribose 1-diphosphate (R01870, EC 2.4.2.10). Catalysed by orotate phosphoribosyltransferase: pyrE (M1L25_000386).
Step 6: Orotidine 5'-phosphate <=> UMP. Orotidine 5'-phosphate <=> UMP + CO2 (R00965, EC 4.1.1.23). Catalysed by orotidine-5'-phosphate decarboxylase: pyrF (M1L25_000622).

Reaction sequence 24 (genes listed for only part of it)
Step 1: D-Fructose 6-phosphate <=> D-Glucosamine 6-phosphate. L-Glutamine + D-Fructose 6-phosphate <=> L-Glutamate + D-Glucosamine 6-phosphate (R00768, EC 2.6.1.16). Catalysed by glutamine---fructose-6-phosphate transaminase (isomerizing): glmS (M1L25_000731).
Step 2: D-Glucosamine 6-phosphate <=> alpha-D-Glucosamine 1-phosphate. Reaction R02060. No gene is listed for this step.
Step 3: alpha-D-Glucosamine 1-phosphate <=> N-Acetyl-alpha-D-glucosamine 1-phosphate. Acetyl-CoA + alpha-D-Glucosamine 1-phosphate <=> CoA + N-Acetyl-alpha-D-glucosamine 1-phosphate (R05332, EC 2.3.1.157). Catalysed by bifunctional UDP-N-acetylglucosamine pyrophosphorylase / glucosamine-1-phosphate N-acetyltransferase: M1L25_000305.
Step 4: N-Acetyl-alpha-D-glucosamine 1-phosphate <=> UDP-N-acetyl-alpha-D-glucosamine. UTP + N-Acetyl-alpha-D-glucosamine 1-phosphate <=> Diphosphate + UDP-N-acetyl-alpha-D-glucosamine (R00416, EC 2.7.7.23). Catalysed by bifunctional UDP-N-acetylglucosamine pyrophosphorylase / glucosamine-1-phosphate N-acetyltransferase: M1L25_000305.
Step 5: UDP-N-acetyl-alpha-D-glucosamine <=> UDP-N-acetyl-3-(1-carboxyvinyl)-D-glucosamine. Phosphoenolpyruvate + UDP-N-acetyl-alpha-D-glucosamine <=> UDP-N-acetyl-3-(1-carboxyvinyl)-D-glucosamine + Orthophosphate (R00660, EC 2.5.1.7). Catalysed by UDP-N-acetylglucosamine 1-carboxyvinyltransferase: murA (M1L25_001096).
Step 6: UDP-N-acetyl-3-(1-carboxyvinyl)-D-glucosamine <=> UDP-N-acetylmuramate. UDP-N-acetylmuramate + NAD+ <=> UDP-N-acetyl-3-(1-carboxyvinyl)-D-glucosamine + NADH + H+ (R03191, EC 1.3.1.98). Catalysed by UDP-N-acetylmuramate dehydrogenase: murB (M1L25_000384). Alternatively: UDP-N-acetylmuramate + NADP+ <=> UDP-N-acetyl-3-(1-carboxyvinyl)-D-glucosamine + NADPH + H+ (R03192, EC 1.3.1.98). Catalysed by UDP-N-acetylmuramate dehydrogenase: murB.

Reaction sequence 25 (genes listed for only part of it)
Step 1: Tetrahydrofolate <=> 5,10-Methylenetetrahydrofolate. 5,10-Methylenetetrahydrofolate + Glycine + H2O <=> Tetrahydrofolate + L-Serine (R00945, EC 2.1.2.1). Catalysed by glycine hydroxymethyltransferase: M1L25_000006.
Step 2: 5,10-Methylenetetrahydrofolate <=> 5,10-Methenyltetrahydrofolate. 5,10-Methylenetetrahydrofolate + NADP+ <=> 5,10-Methenyltetrahydrofolate + NADPH (R01220, EC 1.5.1.5). Catalysed by methylenetetrahydrofolate dehydrogenase (NADP+) / methenyltetrahydrofolate cyclohydrolase: folD (M1L25_001080).
Step 3: 5,10-Methenyltetrahydrofolate <=> 10-Formyltetrahydrofolate. 5,10-Methenyltetrahydrofolate + H2O <=> 10-Formyltetrahydrofolate + H+ (R01655, EC 3.5.4.9). Catalysed by methylenetetrahydrofolate dehydrogenase (NADP+) / methenyltetrahydrofolate cyclohydrolase: folD.
Step 4: 10-Formyltetrahydrofolate <=> Tetrahydrofolate. Reaction R00943. No gene is listed for this step.

Reaction sequence 26 (genes listed for only part of it)
Step 1: Acetyl-CoA <=> Malonyl-CoA. Reaction R00742. No gene is listed for this step.
Step 2: Malonyl-CoA <=> Malonyl-[acyl-carrier protein]. Malonyl-CoA + Acyl-carrier protein <=> CoA + Malonyl-[acyl-carrier protein] (R01626, EC 2.3.1.39). Catalysed by [acyl-carrier-protein] S-malonyltransferase: fabD (M1L25_000968).
Step 3: From the substrate of step 1: Acetyl-CoA <=> Acetyl-[acyl-carrier protein]. Reaction R01624. No gene is listed for this step.
Step 4: Acetyl-[acyl-carrier protein] + Malonyl-[acyl-carrier protein] <=> Acetoacetyl-[acp]. Reaction R04355 (fabF), as in step 1 of reaction sequence 1.
- Alternative to steps 3-4: Acetyl-CoA + Malonyl-[acyl-carrier protein] <=> Acetoacetyl-[acp]. Acetyl-CoA + Malonyl-[acyl-carrier protein] <=> Acetoacetyl-[acp] + CoA + CO2 (R10707, EC 2.3.1.180). Catalysed by 3-oxoacyl-[acyl-carrier-protein] synthase III: M1L25_000125.

Reaction sequence 27 (genes listed for only part of it)
Step 1: Dimethylallyl diphosphate + Isopentenyl diphosphate <=> Geranyl diphosphate. Dimethylallyl diphosphate + Isopentenyl diphosphate <=> Diphosphate + Geranyl diphosphate (R01658, EC 2.5.1.1). Catalysed by farnesyl diphosphate synthase: M1L25_001093.
Step 2: Geranyl diphosphate + Isopentenyl diphosphate <=> trans,trans-Farnesyl diphosphate. Geranyl diphosphate + Isopentenyl diphosphate <=> Diphosphate + trans,trans-Farnesyl diphosphate (R02003, EC 2.5.1.10). Catalysed by farnesyl diphosphate synthase: M1L25_001093.
Step 3: trans,trans-Farnesyl diphosphate + Isopentenyl diphosphate <=> Geranylgeranyl diphosphate. Reaction R02061. No gene is listed for this step.

Further reactions
- Propanoyl-CoA <=> (S)-Methylmalonyl-CoA. ATP + Propanoyl-CoA + HCO3- <=> ADP + Orthophosphate + (S)-Methylmalonyl-CoA (R01859, EC 6.4.1.3). Catalysed by propionyl-CoA carboxylase alpha subunit: M1L25_000936; propionyl-CoA carboxylase beta subunit: M1L25_000146.
- L-Methionine <=> S-Adenosyl-L-methionine. Orthophosphate + Diphosphate + S-Adenosyl-L-methionine <=> ATP + L-Methionine + H2O (R00177, EC 2.5.1.6). Catalysed by S-adenosylmethionine synthetase: metK (M1L25_000313).
- trans-Anhydromevalonate 5-phosphate <=> Isopentenyl phosphate. trans-Anhydromevalonate 5-phosphate <=> Isopentenyl phosphate + CO2 (R12895, EC 4.1.1.126). Catalysed by flavin prenyltransferase: M1L25_001081.
- 2-Phosphoglycolate <=> Glycolate. 2-Phosphoglycolate + H2O <=> Glycolate + Orthophosphate (R01334, EC 3.1.3.18). Catalysed by phosphoglycolate phosphatase: M1L25_000567.
- Glycine <=> Ammonia. Glycine + Tetrahydrofolate + NAD+ <=> 5,10-Methylenetetrahydrofolate + Ammonia + CO2 + NADH + H+ (R01221, EC 1.4.1.27). Catalysed by dihydrolipoyl dehydrogenase: lpdA.
- Demethylmenaquinol <=> Menaquinol. Demethylmenaquinol + S-Adenosyl-L-methionine <=> Menaquinol + S-Adenosyl-L-homocysteine (R09736, EC 2.1.1.163). Catalysed by demethylmenaquinone methyltransferase / 2-methoxy-6-polyprenyl-1,4-benzoquinol methylase: ubiE.
- UDP-glucose <=> UDP-glucuronate. UDP-glucose + H2O + 2 NAD+ <=> UDP-glucuronate + 2 NADH + 2 H+ (R00286, EC 1.1.1.22). Catalysed by UDPglucose 6-dehydrogenase: M1L25_000084.
- Coproporphyrin III <=> Fe-coproporphyrin III. Fe-coproporphyrin III + 2 H+ <=> Coproporphyrin III + Fe2+ (R11329, EC 4.99.1.9). Catalysed by protoporphyrin/coproporphyrin ferrochelatase: hemH.
- (Z)-But-2-ene-1,2,3-tricarboxylate <=> (2S,3R)-3-Hydroxybutane-1,2,3-tricarboxylate. (2S,3R)-3-Hydroxybutane-1,2,3-tricarboxylate <=> (Z)-But-2-ene-1,2,3-tricarboxylate + H2O (R04425, EC 4.2.1.99). Catalysed by aconitate hydratase A / 2-methylisocitrate dehydratase: acnA.
- D-Mannose 6-phosphate <=> D-Mannose 1-phosphate (R01818, EC 5.4.2.8). Catalysed by phosphomannomutase: M1L25_000300.
- Oxaloacetate <=> L-Aspartate. L-Aspartate + 2-Oxoglutarate <=> Oxaloacetate + L-Glutamate (R00355, EC 2.6.1.1). Catalysed by aspartate aminotransferase: M1L25_000002.
- Glycine <=> 5-Aminolevulinate. Succinyl-CoA + Glycine <=> 5-Aminolevulinate + CoA + CO2 (R00830, EC 2.3.1.37). Catalysed by 5-aminolevulinate synthase: hemA (M1L25_001123).
- N-Acetyl-L-glutamate <=> N-Acetyl-L-glutamate 5-phosphate. ATP + N-Acetyl-L-glutamate <=> ADP + N-Acetyl-L-glutamate 5-phosphate (R02649, EC 2.7.2.8). Catalysed by acetylglutamate kinase: argB (M1L25_000679).
- N-Acetyl-L-glutamate 5-semialdehyde <=> N-Acetylornithine. N-Acetylornithine + 2-Oxoglutarate <=> N-Acetyl-L-glutamate 5-semialdehyde + L-Glutamate (R02283, EC 2.6.1.11). Catalysed by acetylornithine/N-succinyldiaminopimelate aminotransferase: M1L25_001084, M1L25_001118.
- Anthraniloyl-CoA <=> 2-Methylquinolin-4-ol. Anthraniloyl-CoA + 2 Malonyl-CoA <=> 2-Methylquinolin-4-ol + 3 CO2 + 3 CoA (R12049, EC 2.3.1.-). Catalysed by acyl carrier protein: acpP (M1L25_001094).
- Pantetheine 4'-phosphate <=> Dephospho-CoA. ATP + Pantetheine 4'-phosphate <=> Diphosphate + Dephospho-CoA (R03035, EC 2.7.7.3). Catalysed by pantetheine-phosphate adenylyltransferase: coaD (M1L25_000531).
- 3-Amino-2-oxopropyl phosphate <=> Pyridoxine phosphate. 3-Amino-2-oxopropyl phosphate + 1-Deoxy-D-xylulose 5-phosphate <=> Pyridoxine phosphate + Orthophosphate + 2 H2O (R05838, EC 2.6.99.2). Catalysed by pyridoxine 5-phosphate synthase: M1L25_000940.
- Pyridoxine phosphate <=> Pyridoxal phosphate. Pyridoxine phosphate + Oxygen <=> Hydrogen peroxide + Pyridoxal phosphate (R00278, EC 1.4.3.5). Catalysed by pyridoxamine 5'-phosphate oxidase: pdxH (M1L25_000151).
- IMP <=> Inosine. IMP + H2O <=> Inosine + Orthophosphate (R01126, EC 3.1.3.5). Catalysed by 5'/3'-nucleotidase: surE (M1L25_001064).
- AMP <=> Adenosine. AMP + H2O <=> Adenosine + Orthophosphate (R00183, EC 3.1.3.5). Catalysed by 5'/3'-nucleotidase: surE.
- Thiamine <=> Thiamin diphosphate. ATP + Thiamine <=> AMP + Thiamin diphosphate (R00619, EC 2.7.6.2). Catalysed by thiamine pyrophosphokinase: M1L25_000752.
- Ammonia <=> L-Glutamine. ATP + L-Glutamate + Ammonia <=> ADP + Orthophosphate + L-Glutamine (R00253, EC 6.3.1.2). Catalysed by glutamine synthetase: M1L25_000454.
- (2R)-3-Sulfolactate <=> 3-Sulfopyruvate. (2R)-3-Sulfolactate + NAD+ <=> 3-Sulfopyruvate + NADH + H+ (R07136, EC 1.1.1.37). Catalysed by malate dehydrogenase: mdh.
- L-Tyrosine <=> 3-(4-Hydroxyphenyl)pyruvate. L-Tyrosine + 2-Oxoglutarate <=> 3-(4-Hydroxyphenyl)pyruvate + L-Glutamate (R00734, EC 2.6.1.1). Catalysed by aspartate aminotransferase: M1L25_000002.
- Dephospho-CoA <=> CoA. ATP + Dephospho-CoA <=> ADP + CoA (R00130, EC 2.7.1.24). Catalysed by dephospho-CoA kinase: coaE (M1L25_000657).
- 1D-myo-Inositol 3-phosphate <=> myo-Inositol. 1D-myo-Inositol 3-phosphate + H2O <=> myo-Inositol + Orthophosphate (R01187, EC 3.1.3.25). Catalysed by myo-inositol-1(or 4)-monophosphatase: M1L25_001122.
- Dihydrolipoylprotein <=> Lipoylprotein. Dihydrolipoylprotein + NAD+ <=> Lipoylprotein + NADH + H+ (R03815, EC 1.8.1.4). Catalysed by dihydrolipoyl dehydrogenase: lpdA.
- 1-Acyl-sn-glycerol 3-phosphate <=> Phosphatidate. Phosphatidate + CoA <=> 1-Acyl-sn-glycerol 3-phosphate + Acyl-CoA (R02241, EC 2.3.1.51). Catalysed by 1-acyl-sn-glycerol-3-phosphate acyltransferase: M1L25_000828.

This pathway is Metabolic pathways - Wolbachia endosymbiont of Ostrinia furnacalis.
KEGG pathway wex01100
